Starch and sucrose metabolism in Streptococcus salivarius SK126
Subsystem of AGORA2 Streptococcus salivarius SK126, a genome-scale metabolic model of Streptococcus salivarius SK126, version 2.01. It holds 19 reactions and 13 genes.

- 8 Water + starch, structure 1 (1,6-{7[1,4-Glc], 4[1,4-Glc]}) -> 8 D-glucose + starch, structure 2 (1,6-{2[1,4-Glc], [1,4-Glc]}) in the extracellular space. Alpha-Amylase, Extracellular (Strch1 -> Strch2), no gene assigned. MetaNetX MNXR95832.
- Water + starch, structure 2 (1,6-{2[1,4-Glc], [1,4-Glc]}) -> D-glucose + Maltose in the extracellular space. Oligo-1, 6-Glucosidase (Strch2 ->Strch3), Extracellular, no gene assigned. MetaNetX MNXR102084.
- Water + Sucrose 6-phosphate -> D-Fructose + D-Glucose 6-phosphate in the cytosol. beta-fructofuranosidase (EC 3.2.1.26), encoded by STRSA0001_RS06635. MetaNetX MNXR82862.
- ADP alpha-D-glucoside(2-) -> ADP + Glycogen + proton in the cytosol. glycogen synthase (ADPGlc) (EC 2.4.1.21), encoded by STRSA0001_RS02805. MetaNetX MNXR80378.
- Glycogen + hydrogenphosphate -> D-Glucose 1-phosphate in the cytosol. glycogen phosphorylase, encoded by (WP_002885114.1 or STRSA0001_RS05155) or (WP_002884408.1 or STRSA0001_RS02800). MetaNetX MNXR93939.
- 3-Phospho-D-glyceroyl phosphate + D-Glucose 1-phosphate <-> 3-Phospho-D-glycerate + Alpha-D-Glucose 1,6-bisphosphate in the cytosol. 3 phospho D glyceroyl phosphate alpha D glucose 1 phosphate 6 phosphotransferase, encoded by WP_002884051.1 or STRSA0001_RS02110. MetaNetX MNXR33785.
- maltopentaose + hydrogenphosphate <-> D-Glucose 1-phosphate + Maltotetraose in the cytosol. Maltodextrin phosphorylase (maltopentaose) (EC 2.4.1.1), encoded by STRSA0001_RS05155 or WP_002885114.1. MetaNetX MNXR83380.
- Maltohexaose + hydrogenphosphate <-> D-Glucose 1-phosphate + maltopentaose in the cytosol. Maltodextrin phosphorylase (maltohexaose) (EC 2.4.1.1), encoded by WP_002885114.1 or STRSA0001_RS05155. MetaNetX MNXR39735.
- maltoheptaose + hydrogenphosphate <-> D-Glucose 1-phosphate + Maltohexaose in the cytosol. Maltodextrin phosphorylase (maltoheptaose) (EC 2.4.1.1), encoded by WP_002885114.1 or STRSA0001_RS05155. MetaNetX MNXR39736.
- Maltose + Maltohexaose -> D-glucose + maltoheptaose in the cytosol. Amylomaltase (maltohexaose) (EC 2.4.1.25), encoded by STRSA0001_RS05150. MetaNetX MNXR94166.
- 2 Sucrose <-> 1F-beta-D-Fructosylsucrose + D-glucose in the cytosol. Sucrose:sucrose 1F-beta-D-fructosyltransferase, encoded by WP_002883683.1 or STRSA0001_RS00510.
- Maltose + maltopentaose -> D-glucose + Maltohexaose in the cytosol. Amylomaltase (maltopentaose) (EC 2.4.1.25), encoded by STRSA0001_RS05150. MetaNetX MNXR94165.
- Maltose + Maltotetraose -> D-glucose + maltopentaose in the cytosol. Amylomaltase (maltotetraose) (EC 2.4.1.25), encoded by STRSA0001_RS05150. MetaNetX MNXR94164.
- Water + Maltose 6-phosphate -> D-Glucose 6-phosphate + D-glucose in the cytosol. maltose-6-phosphate hydrolase (EC 3.2.1.122), no gene assigned. MetaNetX MNXR93691.
- Water + maltotriose -> D-glucose + Maltose in the cytosol. Maltodextrin Glucosidase (Maltotriose) (EC 3.2.1.20), no gene assigned. MetaNetX MNXR101619.
- Maltose + maltotriose -> D-glucose + Maltotetraose in the cytosol. Amylomaltase (maltotriose) (EC 2.4.1.25), encoded by STRSA0001_RS05150. MetaNetX MNXR94163.
- Acetyl-CoA + Maltose <-> Acetyl-maltose + Coenzyme A in the cytosol. maltose O-acetyltransferase (EC 2.3.1.79), encoded by STRSA0001_RS00320. MetaNetX MNXR3392.
- 399 Water + pullulan (n=1200 repeat units, alpha-1,4 and alph-1,6 bounds) -> 400 maltotriose in the extracellular space. pullulane hydrolysis by alpha-1,6 pullulanase and alpha-amylase (EC 3.2.1.41), no gene assigned.
- Water + alpha,alpha-Trehalose 6-phosphate -> D-Glucose 6-phosphate + D-glucose in the cytosol. trehalose-6-phosphate hydrolase (EC 3.2.1.93), encoded by STRSA0001_RS08090. MetaNetX MNXR93690.

Genes: STRSA0001_RS05150, STRSA0001_RS06635, WP_002884051.1, STRSA0001_RS02110, WP_002885114.1, STRSA0001_RS05155, WP_002884408.1, STRSA0001_RS02800, STRSA0001_RS02805, STRSA0001_RS00320, WP_002883683.1, STRSA0001_RS00510, STRSA0001_RS08090